Fatty acid biosynthesis in Streptococcus pneumoniae serotype 14 (strain INV200)
Subsystem of Path2Models BMID000000142308, a genome-scale metabolic model of Streptococcus pneumoniae serotype 14 (strain INV200). It holds 42 reactions and 11 genes.
The model assigns no subsystems; reactions are grouped by the KEGG pathway of their KEGG reaction, so a group may be only a fragment of its pathway. Arrows are two-way because the pipeline did not curate directions.

- H(+) + NADH(2-) + trans-Hexadec-2-enoyl-[acp] <=> NAD(+) + palmitoyl-[acyl-carrier protein] in the intracellular. Hexadecanoyl-[acyl-carrier protein]:malonyl-CoA C-acyltransferase(decarboxylating, oxoacyl- and enoyl-reducing) (EC 1.3.1.9, 2.3.1.86), encoded by SPNINV200_03800.
- CO(2) + 3-Oxostearoyl-[acp] + holo-[acyl-carrier protein] <=> carboxyacetyl-[acyl-carrier protein] + palmitoyl-[acyl-carrier protein] in the intracellular. R07762 (EC 2.3.1.179, 2.3.1.199, 2.3.1.41), encoded by SPNINV200_03830.
- H(+) + trans-Hexadec-2-enoyl-[acp] + NADPH <=> NADP(+) + palmitoyl-[acyl-carrier protein] in the intracellular. Hexadecanoyl-[acyl-carrier protein:malonyl-CoA C-acyltransferase(decarboxylating, oxoacyl- and enoyl-reducing and thioester-hydrolysing) (EC 1.3.1.10, 2.3.1.85), encoded by SPNINV200_03800.
- H(+) + 3-Oxostearoyl-[acp] + NADPH <=> 3-Hydroxyoctadecanoyl-[acp] + NADP(+) in the intracellular. R07763 (EC 1.1.1.100), encoded by SPNINV200_03820 or SPNINV200_07020.
- H2O + (2E)-Octadecenoyl-[acp] <=> 3-Hydroxyoctadecanoyl-[acp] in the intracellular. R07764 (EC 4.2.1.134), encoded by SPNINV200_03850.
- H(+) + 3-oxopalmitoyl-[acyl-carrier protein] + NADPH <=> (3R)-3-Hydroxypalmitoyl-[acyl-carrier protein] + NADP(+) in the intracellular. (3R)-3-Hydroxypalmitoyl-[acyl-carrier-protein]:NADP+ oxidoreductase (EC 1.1.1.100, 2.3.1.85, 2.3.1.86), encoded by SPNINV200_03820 or SPNINV200_07020.
- H2O + trans-Hexadec-2-enoyl-[acp] <=> (3R)-3-Hydroxypalmitoyl-[acyl-carrier protein] in the intracellular. (3R)-3-Hydroxypalmitoyl-[acyl-carrier-protein] hydro-lyase (EC 2.3.1.85, 2.3.1.86, 4.2.1.59, 4.2.1.61), encoded by SPNINV200_03850.
- H(+) + 3-Oxotetradecanoyl-[acp] + NADPH <=> (3R)-3-Hydroxytetradecanoyl-[acyl-carrier protein] + NADP(+) in the intracellular. (3R)-3-Hydroxytetradecanoyl-[acyl-carrier-protein]:NADP+ oxidoreductase (EC 1.1.1.100, 2.3.1.85, 2.3.1.86), encoded by SPNINV200_03820 or SPNINV200_07020.
- H2O + trans-Tetradec-2-enoyl-[acp] <=> (3R)-3-Hydroxytetradecanoyl-[acyl-carrier protein] in the intracellular. (3R)-3-Hydroxypalmitoyl-[acyl-carrier-protein] hydro-lyase (EC 2.3.1.85, 2.3.1.86, 4.2.1.59, 4.2.1.61), encoded by SPNINV200_03850.
- H(+) + 3-Oxododecanoyl-[acp] + NADPH <=> (R)-3-Hydroxydodecanoyl-[acp] + NADP(+) in the intracellular. (3R)-3-Hydroxydodecanoyl-[acyl-carrier-protein]:NADP+ oxidoreductase (EC 1.1.1.100, 2.3.1.85, 2.3.1.86), encoded by SPNINV200_03820 or SPNINV200_07020.
- H2O + trans-Dodec-2-enoyl-[acp] <=> (R)-3-Hydroxydodecanoyl-[acp] in the intracellular. (3R)-3-Hydroxybutanoyl-[acyl-carrier-protein] hydro-lyase (EC 2.3.1.85, 2.3.1.86, 4.2.1.58, 4.2.1.59, 4.2.1.60, 4.2.1.61), encoded by SPNINV200_03850.
- H(+) + 3-Oxodecanoyl-[acp] + NADPH <=> (3R)-3-Hydroxydecanoyl-[acyl-carrier protein] + NADP(+) in the intracellular. (3R)-3-Hydroxydecanoyl-[acyl-carrier-protein]:NADP+ oxidoreductase (EC 1.1.1.100, 2.3.1.85, 2.3.1.86), encoded by SPNINV200_03820 or SPNINV200_07020.
- H2O + trans-Dec-2-enoyl-[acp] <=> (3R)-3-Hydroxydecanoyl-[acyl-carrier protein] in the intracellular. (3R)-3-Hydroxybutanoyl-[acyl-carrier-protein] hydro-lyase (EC 2.3.1.85, 2.3.1.86, 4.2.1.58, 4.2.1.59, 4.2.1.60, 4.2.1.61), encoded by SPNINV200_03850.
- H(+) + 3-Oxooctanoyl-[acp] + NADPH <=> (3R)-3-Hydroxyoctanoyl-[acyl-carrier protein] + NADP(+) in the intracellular. (3R)-3-Hydroxyoctanoyl-[acyl-carrier-protein]:NADP+ oxidoreductase (EC 1.1.1.100, 2.3.1.85, 2.3.1.86), encoded by SPNINV200_03820 or SPNINV200_07020.
- H2O + trans-Oct-2-enoyl-[acp] <=> (3R)-3-Hydroxyoctanoyl-[acyl-carrier protein] in the intracellular. (3R)-3-Hydroxybutanoyl-[acyl-carrier-protein] hydro-lyase (EC 2.3.1.85, 2.3.1.86, 4.2.1.58, 4.2.1.59, 4.2.1.61), encoded by SPNINV200_03850.
- H(+) + 3-Oxohexanoyl-[acp] + NADPH <=> (R)-3-Hydroxyhexanoyl-[acp] + NADP(+) in the intracellular. (3R)-3-Hydroxyhexanoyl-[acyl-carrier-protein]:NADP+ oxidoreductase (EC 1.1.1.100, 2.3.1.85, 2.3.1.86), encoded by SPNINV200_03820 or SPNINV200_07020.
- H2O + trans-Hex-2-enoyl-[acp] <=> (R)-3-Hydroxyhexanoyl-[acp] in the intracellular. (3R)-3-Hydroxybutanoyl-[acyl-carrier-protein] hydro-lyase (EC 2.3.1.85, 2.3.1.86, 4.2.1.58, 4.2.1.59), encoded by SPNINV200_03850.
- H(+) + acetoacetyl-[acyl-carrier protein] + NADPH <=> NADP(+) + (3R)-3-Hydroxybutanoyl-[acyl-carrier protein] in the intracellular. (3R)-3-Hydroxybutanoyl-[acyl-carrier protein]:NADP+ oxidoreductase (EC 1.1.1.100, 2.3.1.85, 2.3.1.86), encoded by SPNINV200_03820 or SPNINV200_07020.
- H2O + But-2-enoyl-[acyl-carrier protein] <=> (3R)-3-Hydroxybutanoyl-[acyl-carrier protein] in the intracellular. (3R)-3-Hydroxybutanoyl-[acyl-carrier-protein] hydro-lyase (EC 4.2.1.58, 4.2.1.59), encoded by SPNINV200_03850.
- H(+) + trans-Tetradec-2-enoyl-[acp] + NADPH <=> NADP(+) + myristoyl-[acyl-carrier protein] in the intracellular. Tetradecanoyl-[acyl-carrier protein]:malonyl-CoA C-acyltransferase(decarboxylating, oxoacyl- and enoyl-reducing and thioester-hydrolysing) (EC 1.3.1.10, 2.3.1.85), encoded by SPNINV200_03800.
- H(+) + NADH(2-) + trans-Tetradec-2-enoyl-[acp] <=> myristoyl-[acyl-carrier protein] + NAD(+) in the intracellular. Tetradecanoyl-[acyl-carrier protein]:malonyl-CoA C-acyltransferase(decarboxylating, oxoacyl- and enoyl-reducing) (EC 1.3.1.9, 2.3.1.86), encoded by SPNINV200_03800.
- CO(2) + 3-oxopalmitoyl-[acyl-carrier protein] + holo-[acyl-carrier protein] <=> carboxyacetyl-[acyl-carrier protein] + myristoyl-[acyl-carrier protein] in the intracellular. Tetradecanoyl-[acyl-carrier protein]:malonyl-[acyl-carrier-protein] C-acyltransferase (decarboxylating) (EC 2.3.1.179, 2.3.1.180, 2.3.1.41, 2.3.1.85, 2.3.1.86), encoded by SPNINV200_03830.
- acetyl-[acyl-carrier protein] + carboxyacetyl-[acyl-carrier protein] <=> acetoacetyl-[acyl-carrier protein] + CO(2) + holo-[acyl-carrier protein] in the intracellular. Acyl-[acyl-carrier-protein]:malonyl-[acyl-carrier-protein] C-acyltransferase (decarboxylating) (EC 2.3.1.179, 2.3.1.180, 2.3.1.41, 2.3.1.85, 2.3.1.86), encoded by SPNINV200_03780 or SPNINV200_03830.
- CoA + acetyl-[acyl-carrier protein] <=> acetyl-CoA(4-) + holo-[acyl-carrier protein] in the intracellular. acetyl-CoA:[acyl-carrier-protein] S-acetyltransferase (EC 2.3.1.179, 2.3.1.180, 2.3.1.38, 2.3.1.41, 2.3.1.85, 2.3.1.86), encoded by SPNINV200_03780.
- CO(2) + 3-Oxotetradecanoyl-[acp] + holo-[acyl-carrier protein] <=> carboxyacetyl-[acyl-carrier protein] + a dodecanoyl-[acp] in the intracellular. dodecanoyl-[acyl-carrier-protein]:malonyl-[acyl-carrier-protein] C-acyltransferase (decarboxylating) (EC 2.3.1.179, 2.3.1.180, 2.3.1.41, 2.3.1.85, 2.3.1.86), encoded by SPNINV200_03830.
- H(+) + NADH(2-) + trans-Dodec-2-enoyl-[acp] <=> a dodecanoyl-[acp] + NAD(+) in the intracellular. Dodecanoyl-[acyl-carrier protein]:malonyl-CoA C-acyltransferase(decarboxylating, oxoacyl- and enoyl-reducing) (EC 1.3.1.9, 2.3.1.86), encoded by SPNINV200_03800.
- H(+) + trans-Dodec-2-enoyl-[acp] + NADPH <=> NADP(+) + a dodecanoyl-[acp] in the intracellular. Dodecanoyl-[acyl-carrier protein]: malonyl-CoA C-acyltransferase(decarboxylating, oxoacyl- and enoyl-reducing and thioester-hydrolysing) (EC 1.3.1.10, 2.3.1.85), encoded by SPNINV200_03800.
- H(+) + trans-Dec-2-enoyl-[acp] + NADPH <=> decanoyl-[acyl-carrier protein] + NADP(+) in the intracellular. Decanoyl-[acyl-carrier protein]:malonyl-CoA C-acyltransferase(decarboxylating, oxoacyl- and enoyl-reducing and thioester-hydrolysing) (EC 1.3.1.10, 2.3.1.85), encoded by SPNINV200_03800.
- H(+) + NADH(2-) + trans-Dec-2-enoyl-[acp] <=> decanoyl-[acyl-carrier protein] + NAD(+) in the intracellular. Decanoyl-[acyl-carrier protein]:malonyl-CoA C-acyltransferase(decarboxylating, oxoacyl- and enoyl-reducing) (EC 1.3.1.9, 2.3.1.86), encoded by SPNINV200_03800.
- CO(2) + 3-Oxododecanoyl-[acp] + holo-[acyl-carrier protein] <=> decanoyl-[acyl-carrier protein] + carboxyacetyl-[acyl-carrier protein] in the intracellular. Decanoyl-[acyl-carrier protein]:malonyl-[acyl-carrier-protein] C-acyltransferase (decarboxylating) (EC 2.3.1.179, 2.3.1.180, 2.3.1.41, 2.3.1.85, 2.3.1.86), encoded by SPNINV200_03830.
- CO(2) + 3-Oxodecanoyl-[acp] + holo-[acyl-carrier protein] <=> carboxyacetyl-[acyl-carrier protein] + octanoyl-[acyl-carrier protein] in the intracellular. Octanoyl-[acyl-carrier protein]:malonyl-[acyl-carrier-protein] C-acyltransferase (decarboxylating) (EC 2.3.1.179, 2.3.1.180, 2.3.1.41, 2.3.1.85, 2.3.1.86), encoded by SPNINV200_03830.
- CO(2) + 3-Oxooctanoyl-[acp] + holo-[acyl-carrier protein] <=> carboxyacetyl-[acyl-carrier protein] + Hexanoyl-[acp] in the intracellular. hexanoyl-[acyl-carrier protein]:malonyl-[acyl-carrier-protein] C-acyltransferase (decarboxylating) (EC 2.3.1.179, 2.3.1.180, 2.3.1.41, 2.3.1.85, 2.3.1.86), encoded by SPNINV200_03830.
- H(+) + NADH(2-) + trans-Hex-2-enoyl-[acp] <=> Hexanoyl-[acp] + NAD(+) in the intracellular. Hexanoyl-[acyl-carrier protein]:malonyl-CoA C-acyltransferase(decarboxylating, oxoacyl- and enoyl-reducing) (EC 1.3.1.9, 2.3.1.86), encoded by SPNINV200_03800.
- H(+) + trans-Hex-2-enoyl-[acp] + NADPH <=> Hexanoyl-[acp] + NADP(+) in the intracellular. Hexanoyl-[acyl-carrier protein]:oxoacyl- and enoyl-reducing and thioester-hydrolysing) (EC 1.3.1.10, 2.3.1.85), encoded by SPNINV200_03800.
- H(+) + trans-Oct-2-enoyl-[acp] + NADPH <=> NADP(+) + octanoyl-[acyl-carrier protein] in the intracellular. Octanoyl-[acyl-carrier protein]:malonyl-CoA C-acyltransferase(decarboxylating, oxoacyl- and enoyl-reducing and thioester-hydrolysing) (EC 1.3.1.10, 2.3.1.85), encoded by SPNINV200_03800.
- H(+) + But-2-enoyl-[acyl-carrier protein] + NADPH <=> Butyryl-[acp] + NADP(+) in the intracellular. Butyryl-[acyl-carrier protein]:malonyl-CoA C-acyltransferase(decarboxylating, oxoacyl- and enoyl-reducing and thioester-hydrolysing) (EC 1.3.1.10), encoded by SPNINV200_03800.
- H(+) + NADH(2-) + But-2-enoyl-[acyl-carrier protein] <=> Butyryl-[acp] + NAD(+) in the intracellular. Butyryl-[acyl-carrier protein]:malonyl-CoA C-acyltransferase(decarboxylating, oxoacyl- and enoyl-reducing) (EC 1.3.1.9, 2.3.1.86), encoded by SPNINV200_03800.
- CO(2) + 3-Oxohexanoyl-[acp] + holo-[acyl-carrier protein] <=> carboxyacetyl-[acyl-carrier protein] + Butyryl-[acp] in the intracellular. butyryl-[acyl-carrier protein]:malonyl-[acyl-carrier-protein] C-acyltransferase (decarboxylating) (EC 2.3.1.179, 2.3.1.180, 2.3.1.41, 2.3.1.85, 2.3.1.86), encoded by SPNINV200_03830.
- CoA + carboxyacetyl-[acyl-carrier protein] <=> malonyl-CoA(5-) + holo-[acyl-carrier protein] in the intracellular. Malonyl-CoA:[acyl-carrier-protein] S-malonyltransferase (EC 2.3.1.0, 2.3.1.39, 2.3.1.85, 2.3.1.86), encoded by SPNINV200_03810.
- H(+) + malonyl-CoA(5-) + ADP + phosphate <=> acetyl-CoA(4-) + ATP + bicarbonate in the intracellular. Acetyl-CoA:carbon-dioxide ligase (ADP-forming) (EC 6.4.1.2), encoded by SPNINV200_03840 or SPNINV200_03860 or SPNINV200_03870 or SPNINV200_03880.
- H(+) + NADH(2-) + trans-Oct-2-enoyl-[acp] <=> NAD(+) + octanoyl-[acyl-carrier protein] in the intracellular. Octanoyl-[acyl-carrier protein]:malonyl-CoA C-acyltransferase(decarboxylating, oxoacyl- and enoyl-reducing) (EC 1.3.1.9, 2.3.1.86), encoded by SPNINV200_03800.
- H(+) + NADH(2-) + (2E)-Octadecenoyl-[acp] <=> Octadecanoyl-[acyl-carrier protein] + NAD(+) in the intracellular. R07765 (EC 1.3.1.93), encoded by SPNINV200_03800.